A KEGG organism pathway
Organism: Escherichia coli NA114 (UPEC) (Prokaryotes > Bacteria > Enterobacteria > Escherichia) (part 8 of 9)
Genes are placed on KEGG's reference pathway by orthology. The organism may not use every step.

Further reactions:
  Indole <=> L-Tryptophan. L-Serine + Indole <=> L-Tryptophan + H2O (R00674, EC 4.2.1.20). Catalysed by tryptophan synthase alpha chain: trpA; tryptophan synthase beta chain: trpB.
  3-Dehydroshikimate <=> Shikimate. Shikimate + NAD+ <=> 3-Dehydroshikimate + NADH + H+ (R06847, EC 1.1.1.282). Catalysed by quinate/shikimate dehydrogenase: ydiB.
  Pyridoxal phosphate <=> Pyridoxamine phosphate. Pyridoxamine phosphate + H2O + Oxygen <=> Pyridoxal phosphate + Ammonia + Hydrogen peroxide (R00277, EC 1.4.3.5). Catalysed by pyridoxamine 5'-phosphate oxidase: ECNA114_1686.
  Pyridoxamine phosphate <=> Pyridoxamine. ATP + Pyridoxamine <=> ADP + Pyridoxamine phosphate (R02493, EC 2.7.1.35). Catalysed by pyridoxine kinase: ECNA114_1684, pdxK.
  D-Glucono-1,5-lactone <=> D-Glucose. D-Glucose + Ubiquinone <=> D-Glucono-1,5-lactone + Ubiquinol (R06620, EC 1.1.5.2). Catalysed by quinoprotein glucose dehydrogenase: ECNA114_0116.
  D-Gluconic acid <=> 6-Phospho-D-gluconate. ATP + D-Gluconic acid <=> ADP + 6-Phospho-D-gluconate (R01737, EC 2.7.1.12). Catalysed by gluconokinase: gntK (ECNA114_3548).
  2-Dehydro-3-deoxy-D-gluconate <=> (4S)-4,6-Dihydroxy-2,5-dioxohexanoate. 2-Dehydro-3-deoxy-D-gluconate + NAD+ <=> (4S)-4,6-Dihydroxy-2,5-dioxohexanoate + NADH + H+ (R01542, EC 1.1.1.127). Catalysed by 2-dehydro-3-deoxy-D-gluconate 5-dehydrogenase: kduD (ECNA114_2902).
  O-Phospho-L-serine <=> L-Cysteine. O-Phospho-L-serine + Hydrogen sulfide <=> L-Cysteine + Orthophosphate (R07274, EC 2.5.1.47). Catalysed by cysteine synthase: cysK.
  Thiamine <=> Thiamin monophosphate. ATP + Thiamine <=> ADP + Thiamin monophosphate (R02134, EC 2.7.1.89). Catalysed by thiamine kinase: thiK (ECNA114_1164).
  Thymine <=> Thymidine. Thymidine + Orthophosphate <=> Thymine + 2-Deoxy-D-ribose 1-phosphate (R01570, EC 2.4.2.2, 2.4.2.4). Catalysed by thymidine phosphorylase: deoA (ECNA114_4624); purine/pyrimidine-nucleoside phosphorylase: yaiE.
  Thymidine <=> dTMP. ATP + Thymidine <=> ADP + dTMP (R01567, EC 2.7.1.21). Catalysed by thymidine kinase: ECNA114_1409.
  dTTP <=> dTMP. dTTP + H2O <=> dTMP + Diphosphate (R11323, EC 3.6.1.9, 3.6.1.-). Catalysed by nucleoside triphosphate diphosphatase: mazG; nucleoside triphosphate pyrophosphatase: maf.
  dTMP <=> Thymine. dTMP + H2O <=> Thymine + 2-Deoxy-D-ribose 1-phosphate (R12956, EC 3.2.2.10). Catalysed by pyrimidine/purine-5'-nucleotide nucleosidase: ECNA114_2833.
  Thymidine <=> dTMP. dTMP + H2O <=> Thymidine + Orthophosphate (R01569, EC 3.1.3.5, 3.1.3.89, 3.1.3.-). Catalysed by 5'-nucleotidase: nagD; 5'/3'-nucleotidase: surE; 5'-deoxynucleotidase: yfbR; pyrimidine 5'-nucleotidase: yjjG; 5'-nucleotidase / UDP-sugar diphosphatase: ushA.
  7,8-Diaminononanoate <=> 8-Amino-7-(carboxyamino)nonanoate. 7,8-Diaminononanoate + CO2 <=> 8-Amino-7-(carboxyamino)nonanoate (R12933, EC 6.3.3.3). Catalysed by dethiobiotin synthetase: bioD, ynfK.
  3-Hydroxypimeloyl-CoA <=> 3-Oxopimeloyl-CoA. 3-Hydroxypimeloyl-CoA + NAD+ <=> 3-Oxopimeloyl-CoA + NADH + H+ (R05305, EC 1.1.1.35). Catalysed by 3-hydroxyacyl-CoA dehydrogenase / enoyl-CoA hydratase / 3-hydroxybutyryl-CoA epimerase: ECNA114_2432; 3-hydroxyacyl-CoA dehydrogenase / enoyl-CoA hydratase / 3-hydroxybutyryl-CoA epimerase / enoyl-CoA isomerase: fadB.
  3-Oxopimeloyl-CoA <=> Glutaryl-CoA. 3-Oxopimeloyl-CoA + CoA <=> Glutaryl-CoA + Acetyl-CoA (R05586, EC 2.3.1.16). Catalysed by acetyl-CoA acyltransferase: ECNA114_2433, fadA.
  Allantoate <=> (S)-Ureidoglycine. Allantoate + H2O <=> (S)-Ureidoglycine + Ammonia + CO2 (R02423, EC 3.5.3.9). Catalysed by allantoate deiminase: ylbB (ECNA114_0493).
  (S)-Ureidoglycine <=> (S)-Ureidoglycolate. (S)-Ureidoglycine + H2O <=> (S)-Ureidoglycolate + Ammonia (R05554, EC 3.5.3.26). Catalysed by (S)-ureidoglycine aminohydrolase: ylbA (ECNA114_0492).
  (S)-Ureidoglycolate <=> Urea. (S)-Ureidoglycolate <=> Glyoxylate + Urea (R00776, EC 4.3.2.3). Catalysed by ureidoglycolate lyase: ECNA114_0483.
  HCO3- <=> CO2. HCO3- + H+ <=> CO2 + H2O (R10092, EC 4.2.1.1). Catalysed by carbonic anhydrase: yadF (ECNA114_0118).
  (S)-Ureidoglycolate <=> Oxalureate. (S)-Ureidoglycolate + NAD+ <=> Oxalureate + NADH + H+ (R02935, EC 1.1.1.350). Catalysed by ureidoglycolate dehydrogenase (NAD+): allD (ECNA114_0494).
  (S)-Ureidoglycolate <=> Oxalureate. (S)-Ureidoglycolate + NADP+ <=> Oxalureate + NADPH + H+ (R02936, EC 1.1.1.154). Catalysed by ureidoglycolate dehydrogenase (NAD+): allD.
  Starch <=> Dextrin. Starch <=> Dextrin + Maltose (R02112, EC 3.2.1.1). Catalysed by alpha-amylase: amyA (ECNA114_3504), malS (ECNA114_3723).
  Maltodextrin <=> Maltose. Maltodextrin + H2O <=> Maltose (R11262, EC 3.2.1.1). Catalysed by alpha-amylase: amyA, malS.
  Maltose <=> D-Glucose. Maltose + H2O <=> 2 D-Glucose (R00028, EC 3.2.1.20). Catalysed by alpha-glucosidase: malZ.
  Maltose <=> D-Glucose. Amylose + n D-Glucose <=> n Maltose (R05196, EC 2.4.1.25). Catalysed by 4-alpha-glucanotransferase: malQ.
  Tetrahydrobiopterin <=> 7,8-Dihydrobiopterin. Tetrahydrobiopterin + NADP+ <=> 7,8-Dihydrobiopterin + NADPH + H+ (R11765, EC 1.5.1.3). Catalysed by dihydrofolate reductase: folA.
  O-Acetyl-L-serine <=> S-Sulfo-L-cysteine. O-Acetyl-L-serine + Thiosulfate <=> S-Sulfo-L-cysteine + Acetate (R03132, EC 2.5.1.144). Catalysed by S-sulfo-L-cysteine synthase (O-acetyl-L-serine-dependent): cysM (ECNA114_2497).
  Naringenin <=> Naringenin 7-O-beta-D-glucoside. Naringenin 7-O-beta-D-glucoside + H2O <=> Naringenin + beta-D-Glucose (R13081, EC 3.2.1.21). Catalysed by beta-glucosidase: bglX.
  N-Acetylneuraminate <=> N-Acetyl-D-mannosamine. N-Acetylneuraminate <=> N-Acetyl-D-mannosamine + Pyruvate (R01811, EC 4.1.3.3). Catalysed by N-acetylneuraminate lyase: nanA (ECNA114_3298).
  (S)-4-Hydroxymandelonitrile <=> Dhurrin. Dhurrin + H2O <=> (S)-4-Hydroxymandelonitrile + beta-D-Glucose (R10035, EC 3.2.1.21). Catalysed by beta-glucosidase: bglX.
  3-Dehydrosphinganine <=> Oxidized ceramide. 3-Dehydrosphinganine + Acyl-CoA <=> Oxidized ceramide + CoA (R13552, EC 2.3.1.-). Catalysed by bacterial ceramide synthase: yghO (ECNA114_3057).
  Galactosylceramide <=> Sulfatide. Sulfatide + H2O <=> Galactosylceramide + Sulfate (R04856, EC 3.1.6.1). Catalysed by arylsulfatase: ECNA114_0002, aslA (ECNA114_3936).
  Reduced FMN <=> FMN. Reduced FMN + NADP+ <=> FMN + NADPH + H+ (R05706, EC 1.5.1.38). Catalysed by FMN reductase: ycbP.
  Reduced FMN <=> Prenylated FMNH2. Dimethylallyl phosphate + Reduced FMN <=> Prenylated FMNH2 + Orthophosphate (R11225, EC 2.5.1.129). Catalysed by flavin prenyltransferase: ubiX.
  L-Ribulose 5-phosphate <=> L-Ribulose. ATP + L-Ribulose <=> ADP + L-Ribulose 5-phosphate (R02439, EC 2.7.1.16). Catalysed by L-ribulokinase: araB.
  S-(Hydroxymethyl)glutathione <=> S-Formylglutathione. S-(Hydroxymethyl)glutathione + NAD+ <=> S-Formylglutathione + NADH + H+ (R06983, EC 1.1.1.284). Catalysed by S-(hydroxymethyl)glutathione dehydrogenase / alcohol dehydrogenase: adhC.
  S-Formylglutathione <=> Formate. S-Formylglutathione + H2O <=> Formate + Glutathione (R00527, EC 3.1.2.12). Catalysed by S-formylglutathione hydrolase: yaiM1 (ECNA114_0338), yaiM (ECNA114_2245).
  Trimethylamine <=> Trimethylamine N-oxide. Trimethylamine + 2 Ferricytochrome c + H2O <=> Trimethylamine N-oxide + 2 Ferrocytochrome c + 2 H+ (R02560, EC 1.7.2.3). Catalysed by trimethylamine-N-oxide reductase (cytochrome c): torA (ECNA114_1069); trimethylamine-N-oxide reductase (cytochrome c): bisZ (ECNA114_1936).
  Molybdoenzyme molybdenum cofactor <=> Guanylyl molybdenum cofactor. Molybdoenzyme molybdenum cofactor + GTP <=> Guanylyl molybdenum cofactor + Diphosphate (R11581, EC 2.7.7.77). Catalysed by molybdenum cofactor guanylyltransferase: mobA1 (ECNA114_3955).
  Molybdoenzyme molybdenum cofactor <=> Cytidylyl molybdenum cofactor. Molybdoenzyme molybdenum cofactor + CTP <=> Cytidylyl molybdenum cofactor + Diphosphate (R11582, EC 2.7.7.76). Catalysed by molybdenum cofactor cytidylyltransferase: ygfJ (ECNA114_2918).
  Ureidoacrylate <=> Aminoacrylate. Ureidoacrylate + H2O <=> Aminoacrylate + Carbamate (R09980, EC 3.5.1.110). Catalysed by ureidoacrylate peracid hydrolase: ycdL.
  5-Oxoproline <=> L-Glutamate. ATP + 5-Oxoproline + 2 H2O <=> ADP + Orthophosphate + L-Glutamate (R00251, EC 3.5.2.9). Catalysed by 5-oxoprolinase (ATP-hydrolysing) subunit A: ybgL (ECNA114_0644); 5-oxoprolinase (ATP-hydrolysing) subunit B: ybgJ1 (ECNA114_0642); 5-oxoprolinase (ATP-hydrolysing) subunit C: ybgK (ECNA114_0643).
  Propanoate <=> Propanoyl-CoA. ATP + Propanoate + CoA <=> AMP + Diphosphate + Propanoyl-CoA (R00925, EC 6.2.1.1, 6.2.1.17). Catalysed by acetyl-CoA synthetase: acs; propionyl-CoA synthetase: prpE (ECNA114_0322).
  Propanoate <=> Propanoyl-CoA. Acetyl-CoA + Propanoate <=> Acetate + Propanoyl-CoA (R00928, EC 2.8.3.1). Catalysed by propionate CoA-transferase: ECNA114_4210, ECNA114_4424.
  Propanoate <=> Propanoyl phosphate. ATP + Propanoate <=> ADP + Propanoyl phosphate (R01353, EC 2.7.2.1, 2.7.2.15). Catalysed by acetate kinase: ackA; propionate kinase: tdcD (ECNA114_4344).
  D-Galactosamine 6-phosphate <=> D-Tagatose 6-phosphate. D-Galactosamine 6-phosphate + H2O <=> D-Tagatose 6-phosphate + Ammonia (R08365, EC 3.5.99.-). Catalysed by D-galactosamine 6-phosphate deaminase/isomerase: agaS (ECNA114_3220).
  D-Tagatose 6-phosphate <=> D-Tagatose 1,6-bisphosphate. D-Tagatose 6-phosphate + ATP <=> D-Tagatose 1,6-bisphosphate + ADP (R03236, EC 2.7.1.11). Catalysed by 6-phosphofructokinase 1: pfkA; 6-phosphofructokinase 2: pfkB.
  D-Tagatose 1,6-bisphosphate <=> D-Glyceraldehyde 3-phosphate. D-Tagatose 1,6-bisphosphate <=> Glycerone phosphate + D-Glyceraldehyde 3-phosphate (R01069, EC 4.1.2.40). Catalysed by tagatose 1,6-diphosphate aldolase GatY/KbaY: gatY (ECNA114_2187), kbaY (ECNA114_3221), gatY1 (ECNA114_3333), gatY2 (ECNA114_3597); D-tagatose-1,6-bisphosphate aldolase subunit GatZ/KbaZ: gatZ (ECNA114_2186), agaZ (ECNA114_3214).
  D-Tagatose 6-phosphate <=> D-Tagatose 1,6-bisphosphate. CTP + D-Tagatose 6-phosphate <=> CDP + D-Tagatose 1,6-bisphosphate (R03237, EC 2.7.1.11). Catalysed by 6-phosphofructokinase 1: pfkA; 6-phosphofructokinase 2: pfkB.
  D-Tagatose 6-phosphate <=> D-Tagatose 1,6-bisphosphate. UTP + D-Tagatose 6-phosphate <=> UDP + D-Tagatose 1,6-bisphosphate (R03238, EC 2.7.1.11). Catalysed by 6-phosphofructokinase 1: pfkA; 6-phosphofructokinase 2: pfkB.
  D-Tagatose 6-phosphate <=> D-Tagatose 1,6-bisphosphate. ITP + D-Tagatose 6-phosphate <=> IDP + D-Tagatose 1,6-bisphosphate (R03239, EC 2.7.1.11). Catalysed by 6-phosphofructokinase 1: pfkA; 6-phosphofructokinase 2: pfkB.
  myo-Inositol 4-phosphate <=> myo-Inositol. myo-Inositol 4-phosphate + H2O <=> myo-Inositol + Orthophosphate (R01186, EC 3.1.3.25). Catalysed by myo-inositol-1(or 4)-monophosphatase: suhB.
  Glycerone <=> Glycerone phosphate. Phosphoenolpyruvate + Glycerone <=> Pyruvate + Glycerone phosphate (R01012, EC 2.7.1.121). Catalysed by phosphoenolpyruvate---glycerone phosphotransferase subunit DhaK: ycgT (ECNA114_1344); phosphoenolpyruvate---glycerone phosphotransferase subunit DhaL: dhaL (ECNA114_1343); phosphoenolpyruvate---glycerone phosphotransferase subunit DhaM: ycgC (ECNA114_1342).
  Glycerone <=> Glycerol. Glycerol + NAD+ <=> Glycerone + NADH + H+ (R01034, EC 1.1.1.6). Catalysed by glycerol dehydrogenase: gldA (ECNA114_4086).
  4-Aminobutyraldehyde <=> 4-Aminobutanoate. 4-Aminobutyraldehyde + NAD+ + H2O <=> 4-Aminobutanoate + NADH + H+ (R02549, EC 1.2.1.19). Catalysed by aminobutyraldehyde dehydrogenase: ydcW.
  Putrescine <=> N-Acetylputrescine. Acetyl-CoA + Putrescine <=> CoA + N-Acetylputrescine (R01154, EC 2.3.1.57). Catalysed by diamine N-acetyltransferase: speG (ECNA114_1629).
  Putrescine <=> 4-Aminobutyraldehyde. Putrescine + 2-Oxoglutarate <=> 4-Aminobutyraldehyde + L-Glutamate (R01155, EC 2.6.1.82). Catalysed by putrescine aminotransferase: ygjG.
  3,4-Dihydroxymandelaldehyde <=> 3,4-Dihydroxyphenylethyleneglycol. 3,4-Dihydroxyphenylethyleneglycol + NAD+ <=> 3,4-Dihydroxymandelaldehyde + NADH + H+ (R04880, EC 1.1.1.1). Catalysed by S-(hydroxymethyl)glutathione dehydrogenase / alcohol dehydrogenase: adhC; acetaldehyde dehydrogenase / alcohol dehydrogenase: adhE; alcohol dehydrogenase, propanol-preferring: adhP; alcohol dehydrogenase: yiaY (ECNA114_3742).
  Creatinine <=> N-Methylhydantoin. Creatinine + H2O <=> N-Methylhydantoin + Ammonia (R02922, EC 3.5.4.21). Catalysed by cytosine/creatinine deaminase: codA.
  L-Glutamate 5-semialdehyde <=> L-Glutamate. L-Glutamate 5-semialdehyde + NAD+ + H2O <=> L-Glutamate + NADH + H+ (R00245, EC 1.2.1.88). Catalysed by RHH-type transcriptional regulator, proline utilization regulon repressor / proline dehydrogenase / delta 1-pyrroline-5-carboxylate dehydrogenase: ECNA114_1085.
  3'-Phosphoadenylyl sulfate <=> Adenylyl sulfate. 3'-Phosphoadenylyl sulfate + H2O <=> Adenylyl sulfate + Orthophosphate (R00508, EC 3.1.3.7). Catalysed by 3'(2'), 5'-bisphosphate nucleotidase: cysQ (ECNA114_4437).
  D-Tagatose <=> D-Tagatose 6-phosphate. ATP + D-Tagatose <=> ADP + D-Tagatose 6-phosphate (R02927, EC 2.7.1.101). Catalysed by tagatose kinase: ECNA114_3329, ECNA114_3336.
  Galactitol <=> Galactitol 1-phosphate. Galactitol + Protein N(pi)-phospho-L-histidine <=> Galactitol 1-phosphate + Protein histidine (R05570, EC 2.7.1.200). Catalysed by galactitol PTS system EIIA component: gatA (ECNA114_2185), ECNA114_3592, sgcA (ECNA114_4333); galactitol PTS system EIIB component: gatB (ECNA114_2184), ECNA114_3593, ECNA114_4336; galactitol PTS system EIIC component: gatC2 (ECNA114_21831), ECNA114_3594, sgcC (ECNA114_4335).
  Galactitol 1-phosphate <=> D-Tagatose 6-phosphate. Galactitol 1-phosphate + NAD+ <=> D-Tagatose 6-phosphate + NADH + H+ (R05571, EC 1.1.1.251). Catalysed by galactitol-1-phosphate 5-dehydrogenase: gatD (ECNA114_2182).
  D-Galactose <=> D-Tagatose (R13545, EC 5.3.1.4). Catalysed by L-arabinose isomerase: araA.
  Lactose <=> alpha-D-Glucose + D-Galactose. Lactose + H2O <=> alpha-D-Glucose + D-Galactose (R01678, EC 3.2.1.23). Catalysed by beta-galactosidase: lacZ (ECNA114_0327); evolved beta-galactosidase subunit alpha: ebgA (ECNA114_3169); evolved beta-galactosidase subunit beta: ebgC (ECNA114_3170).
  Raffinose <=> Sucrose. Raffinose + H2O <=> D-Galactose + Sucrose (R01103, EC 3.2.1.22). Catalysed by alpha-galactosidase: melA (ECNA114_4301).
  Raffinose <=> Melibiose. Raffinose + H2O <=> Melibiose + D-Fructose (R02410, EC 3.2.1.26). Catalysed by beta-fructofuranosidase: ECNA114_2812.
  Melibiose <=> D-Glucose. Melibiose + H2O <=> D-Galactose + D-Glucose (R01101, EC 3.2.1.22). Catalysed by alpha-galactosidase: melA.
  Stachyose <=> D-Gal alpha 1->6D-Gal alpha 1->6D-Glucose. Stachyose + H2O <=> D-Gal alpha 1->6D-Gal alpha 1->6D-Glucose + D-Fructose (R03635, EC 3.2.1.26). Catalysed by beta-fructofuranosidase: ECNA114_2812.
  D-Gal alpha 1->6D-Gal alpha 1->6D-Glucose <=> D-Galactose. D-Gal alpha 1->6D-Gal alpha 1->6D-Glucose + H2O <=> D-Galactose + Melibiose (R05549, EC 3.2.1.22). Catalysed by alpha-galactosidase: melA.
  Raffinose <=> Stachyose. Stachyose + H2O <=> Raffinose + D-Galactose (R03634, EC 3.2.1.22). Catalysed by alpha-galactosidase: melA.
  sn-Glycerol 3-phosphate <=> Glycerone phosphate. sn-Glycerol 3-phosphate + NAD+ <=> Glycerone phosphate + NADH + H+ (R00842, EC 1.1.1.94). Catalysed by glycerol-3-phosphate dehydrogenase (NAD(P)+): gpsA (ECNA114_3761).
  sn-Glycerol 3-phosphate <=> Glycerone phosphate. sn-Glycerol 3-phosphate + NADP+ <=> Glycerone phosphate + NADPH + H+ (R00844, EC 1.1.1.94). Catalysed by glycerol-3-phosphate dehydrogenase (NAD(P)+): gpsA.
  sn-Glycerol 3-phosphate <=> Glycerol. ATP + Glycerol <=> ADP + sn-Glycerol 3-phosphate (R00847, EC 2.7.1.30). Catalysed by glycerol kinase: glpK (ECNA114_0520), glpK1 (ECNA114_4065).
  sn-Glycerol 3-phosphate <=> Glycerone phosphate. sn-Glycerol 3-phosphate + FAD <=> Glycerone phosphate + FADH2 (R00848, EC 1.1.5.3). Catalysed by glycerol-3-phosphate dehydrogenase: glpA (ECNA114_2333), glpD (ECNA114_3533); glycerol-3-phosphate dehydrogenase subunit B: glpB (ECNA114_2334); glycerol-3-phosphate dehydrogenase subunit C: glpC (ECNA114_2335).
  sn-Glycerol 3-phosphate <=> 1-Acyl-sn-glycerol 3-phosphate. Acyl phosphate + sn-Glycerol 3-phosphate <=> 1-Acyl-sn-glycerol 3-phosphate + Orthophosphate (R12241, EC 2.3.1.275). Catalysed by acyl phosphate:glycerol-3-phosphate acyltransferase: ECNA114_3152.
  1-Organyl-2-lyso-sn-glycero-3-phosphocholine <=> 1-Radyl-2-acyl-sn-glycero-3-phosphocholine. 1-Radyl-2-acyl-sn-glycero-3-phosphocholine + H2O <=> 1-Organyl-2-lyso-sn-glycero-3-phosphocholine + Carboxylate (R07387, EC 3.1.1.4). Catalysed by phospholipase A1/A2: pldA.
  1,2-Diacyl-sn-glycerol <=> Phosphatidate. ATP + 1,2-Diacyl-sn-glycerol <=> ADP + Phosphatidate (R02240, EC 2.7.1.107). Catalysed by diacylglycerol kinase (ATP): dgkA (ECNA114_4199).
  N-Acetyl-D-glucosamine 6-phosphate <=> D-Glucosamine 6-phosphate. N-Acetyl-D-glucosamine 6-phosphate + H2O <=> D-Glucosamine 6-phosphate + Acetate (R02059, EC 3.5.1.25). Catalysed by N-acetylglucosamine-6-phosphate deacetylase: nagA (ECNA114_0606).
  N-Acetyl-D-glucosamine 6-phosphate <=> N-Acetyl-D-mannosamine 6-phosphate (R02087, EC 5.1.3.9). Catalysed by N-acylglucosamine-6-phosphate 2-epimerase: nanE (ECNA114_3296).
  N-Acetyl-D-glucosamine 6-phosphate <=> N-Acetylmuramic acid 6-phosphate. (R)-Lactate + N-Acetyl-D-glucosamine 6-phosphate <=> N-Acetylmuramic acid 6-phosphate + H2O (R08555, EC 4.2.1.126). Catalysed by N-acetylmuramic acid 6-phosphate etherase: yfeU (ECNA114_2503).
  Ethylene glycol <=> Glycolaldehyde. Ethylene glycol + NAD+ <=> Glycolaldehyde + NADH + H+ (R01781, EC 1.1.1.77). Catalysed by lactaldehyde reductase: fucO (ECNA114_2838).
  Phytic acid <=> Inositol 1,2,3,5,6-pentakisphosphate. Phytic acid + H2O <=> Inositol 1,2,3,5,6-pentakisphosphate + Orthophosphate (R03372, EC 3.1.3.26). Catalysed by 4-phytase / acid phosphatase: appA.
  Lactosylceramide <=> Globotriaosylceramide. H2O + Globotriaosylceramide <=> D-Galactose + Lactosylceramide (R05961, EC 3.2.1.22). Catalysed by alpha-galactosidase: melA.
  5-Dehydro-4-deoxy-D-glucuronate <=> (4S)-4,6-Dihydroxy-2,5-dioxohexanoate (R04383, EC 5.3.1.17). Catalysed by 4-deoxy-L-threo-5-hexosulose-uronate ketol-isomerase: kduI (ECNA114_2903).
  Ethanolamine <=> Acetaldehyde. Ethanolamine <=> Acetaldehyde + Ammonia (R00749, EC 4.3.1.7). Catalysed by ethanolamine ammonia-lyase large subunit: eutB (ECNA114_2516); ethanolamine ammonia-lyase small subunit: eutC (ECNA114_2515); ethanolamine utilization protein EutA: ECNA114_2517.
  CDP-diacylglycerol <=> Phosphatidylglycerophosphate. CDP-diacylglycerol + sn-Glycerol 3-phosphate <=> CMP + Phosphatidylglycerophosphate (R01801, EC 2.7.8.5). Catalysed by CDP-diacylglycerol---glycerol-3-phosphate 3-phosphatidyltransferase: pqsA (ECNA114_2003).
  Phosphatidylglycerophosphate <=> Phosphatidylglycerol. Phosphatidylglycerophosphate + H2O <=> Phosphatidylglycerol + Orthophosphate (R02029, EC 3.1.3.27). Catalysed by phosphatidylglycerophosphatase A: pgpA (ECNA114_0395); phosphatidylglycerophosphatase B: pgpB (ECNA114_1469).
  Cardiolipin <=> Phosphatidylglycerol. 2 Phosphatidylglycerol <=> Cardiolipin + Glycerol (R07390, EC 2.7.8.-). Catalysed by cardiolipin synthase A/B: ybhO (ECNA114_0721), ECNA114_1420.
  Cardiolipin <=> Phosphatidylglycerol. Phosphatidylglycerol + Phosphatidylethanolamine <=> Cardiolipin + Ethanolamine (R11062, EC 2.7.8.-). Catalysed by cardiolipin synthase C: ECNA114_1101.
  D-Glucose 6-phosphate <=> D-Glucose. ATP + D-Glucose <=> ADP + D-Glucose 6-phosphate (R00299, EC 2.7.1.2). Catalysed by glucokinase: glk.
  D-Glucose 6-phosphate <=> D-Fructose 6-phosphate (R00771, EC 5.3.1.9). Catalysed by glucose-6-phosphate isomerase: pgi.
  Lactosylceramide <=> Glucosylceramide. Lactosylceramide + H2O <=> Glucosylceramide + D-Galactose (R03355, EC 3.2.1.23). Catalysed by beta-galactosidase: lacZ.
  Glutathione <=> Cys-Gly. Glutathione + H2O <=> Cys-Gly + L-Glutamate (R00494, EC 3.4.19.13). Catalysed by gamma-glutamyltranspeptidase / glutathione hydrolase: ggt (ECNA114_3553).
  Cys-Gly <=> Glycine + L-Cysteine. Cys-Gly + H2O <=> L-Cysteine + Glycine (R00899, EC 3.4.11.1, 3.4.11.2, 3.4.11.23, 3.4.13.-). Catalysed by leucyl aminopeptidase: pepA (ECNA114_4483); aminopeptidase N: pepN (ECNA114_1018); dipeptidase D: pepD (ECNA114_0257); PepB aminopeptidase: pepB (ECNA114_2601).
  Glutathione <=> (5-L-Glutamyl)-L-amino acid. Glutathione + L-Amino acid <=> Cys-Gly + (5-L-Glutamyl)-L-amino acid (R01262, EC 2.3.2.2). Catalysed by gamma-glutamyltranspeptidase / glutathione hydrolase: ggt.
  Glutathione <=> R-S-Glutathione. RX + Glutathione <=> Halide + R-S-Glutathione (R03522, EC 2.5.1.18). Catalysed by glutathione S-transferase: yliJ (ECNA114_0780), ECNA114_1683, yfcF (ECNA114_2392).
  R-S-Glutathione <=> R-S-Cysteinylglycine. R-S-Glutathione + H2O <=> R-S-Cysteinylglycine + L-Glutamate (R03916, EC 2.3.2.2). Catalysed by gamma-glutamyltranspeptidase / glutathione hydrolase: ggt.
  R-S-Cysteinylglycine <=> S-Substituted L-cysteine. R-S-Cysteinylglycine + H2O <=> S-Substituted L-cysteine + Glycine (R04951, EC 3.4.11.1, 3.4.11.2, 3.4.11.23, 3.4.13.-). Catalysed by leucyl aminopeptidase: pepA; aminopeptidase N: pepN; dipeptidase D: pepD; PepB aminopeptidase: pepB.
  Glutathione disulfide <=> Glutathione. 2 Glutathione + NADP+ <=> Glutathione disulfide + NADPH + H+ (R00115, EC 1.8.1.7). Catalysed by glutathione reductase (NADPH): gor (ECNA114_3610).
  Glutathione <=> 5-Oxoproline + Cys-Gly. Glutathione <=> Cys-Gly + 5-Oxoproline (R11861, EC 4.3.2.7). Catalysed by glutathione-specific gamma-glutamylcyclotransferase: chaC (ECNA114_1384).
  Glutathione disulfide <=> Glutathione. Hydrogen peroxide + 2 Glutathione <=> Glutathione disulfide + 2 H2O (R00274, EC 1.11.1.9). Catalysed by glutathione peroxidase: btuE (ECNA114_1758).
  L-Fucose <=> L-Fuculose (R03163, EC 5.3.1.25, 5.3.1.3). Catalysed by L-fucose/D-arabinose isomerase: fucI (ECNA114_2842).
  L-Fuculose <=> L-Fuculose 1-phosphate. ATP + L-Fuculose <=> ADP + L-Fuculose 1-phosphate (R03241, EC 2.7.1.51). Catalysed by L-fuculokinase: fucK (ECNA114_2843).
  L-Fuculose 1-phosphate <=> Glycerone phosphate. L-Fuculose 1-phosphate <=> Glycerone phosphate + (S)-Lactaldehyde (R02262, EC 4.1.2.17). Catalysed by L-fuculose-phosphate aldolase: fucA, mtnB.
  Pyridoxal <=> Pyridoxal phosphate. Pyridoxal phosphate + H2O <=> Pyridoxal + Orthophosphate (R00173, EC 3.1.3.74). Catalysed by pyridoxal phosphatase: ybhA (ECNA114_0697); sugar-phosphatase / pyridoxal phosphatase: yigL.
  (R,R)-Tartaric acid <=> Oxaloacetate. (R,R)-Tartaric acid <=> Oxaloacetate + H2O (R00339, EC 4.2.1.32). Catalysed by L(+)-tartrate dehydratase alpha subunit: ttdA (ECNA114_3153); L(+)-tartrate dehydratase beta subunit: ttdB (ECNA114_3154).
  4-Hydroxy-2-oxoglutarate <=> Glyoxylate. 4-Hydroxy-2-oxoglutarate <=> Pyruvate + Glyoxylate (R00470, EC 4.1.3.42). Catalysed by 2-dehydro-3-deoxyphosphogluconate aldolase / (4S)-4-hydroxy-2-oxoglutarate aldolase: ECNA114_1897.
  L-Asparagine <=> L-Aspartate. ATP + L-Aspartate + Ammonia <=> AMP + Diphosphate + L-Asparagine (R00483, EC 6.3.1.1). Catalysed by aspartate--ammonia ligase: asnA (ECNA114_3893).
  L-Asparagine <=> L-Aspartate. L-Asparagine + H2O <=> L-Aspartate + Ammonia (R00485, EC 3.5.1.1). Catalysed by L-asparaginase: ECNA114_1813, ansB (ECNA114_3008); L-asparaginase / beta-aspartyl-peptidase: ybiK (ECNA114_0770).
  L-Asparagine <=> L-Aspartate. ATP + L-Aspartate + L-Glutamine + H2O <=> AMP + Diphosphate + L-Asparagine + L-Glutamate (R00578, EC 6.3.5.4). Catalysed by asparagine synthase (glutamine-hydrolysing): asnB (ECNA114_0603).
  ITP <=> IDP. ITP + H2O <=> IDP + Orthophosphate (R00719, EC 3.6.1.73). Catalysed by inosine/xanthosine triphosphatase: yjjX (ECNA114_4636).
  ITP <=> IMP. ITP + H2O <=> IMP + Diphosphate (R00720, EC 3.6.1.66). Catalysed by XTP/dITP diphosphohydrolase: ECNA114_3002; nucleoside triphosphate diphosphatase: mazG.
  ITP <=> IDP. ATP + IDP <=> ADP + ITP (R00722, EC 2.7.4.6). Catalysed by nucleoside-diphosphate kinase: ndk.
  Ethanol <=> Acetaldehyde. Ethanol + NADP+ <=> Acetaldehyde + NADPH + H+ (R00746, EC 1.1.1.2). Catalysed by alcohol/geraniol dehydrogenase (NADP+): yjgB (ECNA114_4488); alcohol dehydrogenase (NADP+): yahK (ECNA114_0315).
  Ethanol <=> Acetaldehyde. Ethanol + NAD+ <=> Acetaldehyde + NADH + H+ (R00754, EC 1.1.1.1). Catalysed by S-(hydroxymethyl)glutathione dehydrogenase / alcohol dehydrogenase: adhC; alcohol dehydrogenase: eutG (ECNA114_2519); acetaldehyde dehydrogenase / alcohol dehydrogenase: adhE; alcohol dehydrogenase, propanol-preferring: adhP; alcohol dehydrogenase: yiaY.
  D-Sorbitol <=> D-Fructose. D-Sorbitol + NAD+ <=> D-Fructose + NADH + H+ (R00875, EC 1.1.1.14). Catalysed by L-iditol 2-dehydrogenase: ydjJ.
  D-Ribose <=> D-Ribose 5-phosphate. ATP + D-Ribose <=> ADP + D-Ribose 5-phosphate (R01051, EC 2.7.1.15). Catalysed by ribokinase: ECNA114_0054, rbsK (ECNA114_3901).
  ADP-ribose <=> D-Ribose 5-phosphate. ADP-ribose + H2O <=> AMP + D-Ribose 5-phosphate (R01054, EC 3.6.1.13, 3.6.1.-). Catalysed by ADP-ribose diphosphatase: nudF (ECNA114_3125); ADP compounds hydrolase: nudE (ECNA114_3494).
  Butanal <=> Butanoyl-CoA. Butanal + CoA + NAD+ <=> Butanoyl-CoA + NADH + H+ (R01172, EC 1.2.1.10). Catalysed by acetaldehyde dehydrogenase / alcohol dehydrogenase: adhE; acetaldehyde dehydrogenase: mhpF.
  2-Oxosuccinamate <=> Oxaloacetate. 2-Oxosuccinamate + H2O <=> Oxaloacetate + Ammonia (R00348, EC 3.5.1.3). Catalysed by omega-amidase: yafV.
  Phenyllactate <=> Phenylpyruvate. Phenyllactate + NAD+ <=> Phenylpyruvate + NADH + H+ (R01370, EC 1.1.1.237). Catalysed by hydroxycarboxylate dehydrogenase B: ybiC (ECNA114_0734).
  Phenyllactate <=> Phenylpyruvate. Phenyllactate + NADP+ <=> Phenylpyruvate + NADPH + H+ (R01371, EC 1.1.1.237). Catalysed by hydroxycarboxylate dehydrogenase B: ybiC.
  Acyl-[acyl-carrier protein] <=> trans-2,3-Dehydroacyl-[acyl-carrier protein]. Acyl-[acyl-carrier protein] + NADP+ <=> trans-2,3-Dehydroacyl-[acyl-carrier protein] + NADPH + H+ (R01404, EC 1.3.1.10). Catalysed by enoyl-[acyl-carrier protein] reductase I: fabI.
  5-Methylcytosine <=> Thymine. 5-Methylcytosine + H2O <=> Thymine + Ammonia (R01411, EC 3.5.4.1). Catalysed by cytosine/creatinine deaminase: codA.
  D-Xylonate <=> 2-Dehydro-3-deoxy-D-xylonate. D-Xylonate <=> 2-Dehydro-3-deoxy-D-xylonate + H2O (R02429, EC 4.2.1.82). Catalysed by xylonate dehydratase: yjhG (ECNA114_4328).
  2-Dehydro-3-deoxy-D-xylonate <=> Pyruvate. 2-Dehydro-3-deoxy-D-xylonate <=> Pyruvate + Glycolaldehyde (R01782, EC 4.1.2.28). Catalysed by 2-dehydro-3-deoxy-D-pentonate aldolase: ECNA114_4329, ECNA114_4493.
  D-Xylose <=> D-Xylulose (R01432, EC 5.3.1.5). Catalysed by xylose isomerase: xylA.
  Cob(I)alamin <=> Cobamide coenzyme. ATP + Cob(I)alamin <=> Triphosphate + Cobamide coenzyme (R01492, EC 2.5.1.154, 2.5.1.17). Catalysed by ethanolamine utilization cobalamin adenosyltransferase: ECNA114_2525; cob(I)alamin adenosyltransferase: btuR.
  Deoxycytidine <=> dCMP. dCMP + H2O <=> Deoxycytidine + Orthophosphate (R01664, EC 3.1.3.5, 3.1.3.89, 3.1.3.-). Catalysed by 5'-nucleotidase: nagD; 5'/3'-nucleotidase: surE; 5'-deoxynucleotidase: yfbR; pyrimidine 5'-nucleotidase: yjjG; 5'-nucleotidase / UDP-sugar diphosphatase: ushA.
  Butanoic acid <=> Butanoyl-CoA. Butanoyl-CoA + Acetate <=> Butanoic acid + Acetyl-CoA (R01179, EC 2.8.3.8). Catalysed by acetate CoA/acetoacetate CoA-transferase alpha subunit: atoD; acetate CoA/acetoacetate CoA-transferase beta subunit: atoA; acetate CoA-transferase: ydiF.
  Pyridoxal <=> Pyridoxine. Pyridoxine + NADP+ <=> Pyridoxal + NADPH + H+ (R01708, EC 1.1.1.65). Catalysed by pyridoxine 4-dehydrogenase: ydbC (ECNA114_1552).
  Pyridoxal <=> Pyridoxamine. Pyridoxamine + H2O + Oxygen <=> Pyridoxal + Ammonia + Hydrogen peroxide (R01710, EC 1.4.3.5). Catalysed by pyridoxamine 5'-phosphate oxidase: ECNA114_1686.
  Pyridoxal <=> Pyridoxine. Pyridoxine + Oxygen <=> Pyridoxal + Hydrogen peroxide (R01711, EC 1.4.3.5). Catalysed by pyridoxamine 5'-phosphate oxidase: ECNA114_1686.
  (R)-S-Lactoylglutathione <=> (R)-Lactate. (R)-S-Lactoylglutathione + H2O <=> Glutathione + (R)-Lactate (R01736, EC 3.1.2.6). Catalysed by hydroxyacylglutathione hydrolase: qloB (ECNA114_0197), ECNA114_1013.
  2-Keto-D-gluconic acid <=> D-Gluconic acid. D-Gluconic acid + NADP+ <=> 2-Keto-D-gluconic acid + NADPH + H+ (R01739, EC 1.1.1.215). Catalysed by glyoxylate/hydroxypyruvate/2-ketogluconate reductase: tkrA.
  O-Acetyl-L-homoserine <=> L-Homoserine. Acetyl-CoA + L-Homoserine <=> CoA + O-Acetyl-L-homoserine (R01776, EC 2.3.1.31). Catalysed by homoserine O-succinyltransferase/O-acetyltransferase: metA.
  Quinate <=> 3-Dehydroquinate. Quinate + NAD+ <=> 3-Dehydroquinate + NADH + H+ (R01872, EC 1.1.1.282). Catalysed by quinate/shikimate dehydrogenase: ydiB.
  Glutathionylspermidine <=> Spermidine + Glutathione. ATP + Glutathione + Spermidine <=> ADP + Orthophosphate + Glutathionylspermidine (R01917, EC 6.3.1.8). Catalysed by glutathionylspermidine amidase/synthetase: gsp (ECNA114_3071).
  Glutathionylspermidine <=> Spermidine + Glutathione. Glutathionylspermidine + H2O <=> Glutathione + Spermidine (R01918, EC 3.5.1.78). Catalysed by glutathionylspermidine amidase/synthetase: gsp.
  O-Acetyl-L-homoserine <=> L-Homocysteine. O-Acetyl-L-homoserine + Thiosulfate + Thioredoxin + H+ <=> L-Homocysteine + Sulfite + Thioredoxin disulfide + Acetate (R02026). Catalysed by cystathionine gamma-synthase: metB.
  Mannitol <=> D-Mannitol 1-phosphate. D-Mannitol 1-phosphate + H2O <=> Mannitol + Orthophosphate (R02167, EC 3.1.3.22). Catalysed by mannitol-1-/sugar-/sorbitol-6-phosphatase: yfbT (ECNA114_2383); mannitol-1-/sugar-/sorbitol-6-/2-deoxyglucose-6-phosphatase: yniC (ECNA114_1773).
  D-Mannitol 1-phosphate <=> D-Fructose 6-phosphate. D-Mannitol 1-phosphate + NAD+ <=> D-Fructose 6-phosphate + NADH + H+ (R00758, EC 1.1.1.17). Catalysed by mannitol-1-phosphate 5-dehydrogenase: mtlD (ECNA114_3750).
  Propane-1,2-diol <=> (S)-Lactaldehyde. Propane-1,2-diol + NAD+ <=> (S)-Lactaldehyde + NADH + H+ (R02257, EC 1.1.1.77). Catalysed by lactaldehyde reductase: fucO.
  (S)-Lactaldehyde <=> (S)-Lactate. (S)-Lactaldehyde + NAD+ + H2O <=> (S)-Lactate + NADH + H+ (R01446, EC 1.2.1.22). Catalysed by lactaldehyde dehydrogenase / glycolaldehyde dehydrogenase: aldA.
  (S)-Lactaldehyde <=> Methylglyoxal. (S)-Lactaldehyde + NAD+ <=> Methylglyoxal + NADH + H+ (R10715, EC 1.1.1.6). Catalysed by glycerol dehydrogenase: gldA.
  Arachidonate <=> Phosphatidylcholine. Phosphatidylcholine + H2O <=> 1-Acyl-sn-glycero-3-phosphocholine + Arachidonate (R01317, EC 3.1.1.4). Catalysed by phospholipase A1/A2: pldA.
  Nicotinamide-beta-riboside <=> Nicotinamide. Nicotinamide-beta-riboside + Orthophosphate <=> Nicotinamide + alpha-D-Ribose 1-phosphate (R02294, EC 2.4.2.1). Catalysed by purine-nucleoside phosphorylase: xapA; purine-nucleoside phosphorylase: deoD.

Name of this pathway: Metabolic pathways - Escherichia coli NA114 (UPEC)
KEGG pathway ena01100
